Cholesterol metabolism in Campylobacter coli 84 2
Subsystem of AGORA2 Campylobacter coli 84 2, a genome-scale metabolic model of Campylobacter coli 84 2, version 2.01. It holds 4 reactions and 3 genes.

1. Dimethylallyltranstransferase (DMATT), EC 2.5.1.1
   Dimethylallyl diphosphate + Isopentenyl diphosphate => Geranyl diphosphate + Diphosphate  (cytosol)
   Genes: unknown gene and CCO12_RS08060 and unknown genes
   Rhea 22411; KEGG R01658; MetaNetX MNXR97512

2. Geranyltranstransferase (GRTT), EC 2.5.1.10
   Geranyl diphosphate + Isopentenyl diphosphate => Farnesyl diphosphate + Diphosphate  (cytosol)
   Genes: unknown genes and CCO12_RS08060) or CCO12_RS08060
   Rhea 19364; KEGG R02003; MetaNetX MNXR99634

3. Farnesyltranstransferase (Trans, Trans, Cis-Geranylgeranyl Diphosphate-Generating) (FT), EC 2.5.1.-
   Farnesyl diphosphate + Isopentenyl diphosphate => Diphosphate + trans,trans,cis-Geranylgeranyl diphosphate  (cytosol)
   Genes: CCO12_RS02095
   MetaNetX MNXR99666

4. Squalene epoxidase (nad[c]) (SQLE)
   H+ + NADH + O2 + squalene => (S)-2,3-epoxysqualene + H2O + NAD+  (cytosol)
   Genes: sodB [WP_002778576.1]
   MetaNetX MNXR4898